Ascorbate and aldarate metabolism in Bradyrhizobium icense
Subsystem of KBase model GCF_001693385.1, a genome-scale metabolic model of Bradyrhizobium icense. It holds 3 reactions and 3 genes.
The model file names no subsystems; reactions are grouped by the subsystem or pathway that their identifiers have in BiGG, VMH, KEGG or MetaCyc, so a group may be only a fragment of its pathway.

- D-Mucic acid => H2O + 5-Dehydro-4-deoxy-D-glucarate in the cytosol. galactarate hydro-lyase (5-dehydro-4-deoxy-D-glucarate-forming) (EC 4.2.1.42), encoded by LMTR13_RS13375.
- H+ + 5-Dehydro-4-deoxy-D-glucarate => H2O + CO2 + 2,5-Dioxopentanoate in the cytosol. 5-Dehydro-4-deoxy-D-glucarate hydro-lyase (decarboxylating) (EC 4.2.1.41), encoded by LMTR13_RS13435.
- 2-Dehydro-3-deoxy-L-pentonate => H2O + 2,5-Dioxopentanoate in the cytosol. 2-Dehydro-3-deoxy-L-arabinonate hydro-lyase (EC 4.2.1.141, 4.2.1.43), encoded by LMTR13_RS30020.

Genes: LMTR13_RS13375, LMTR13_RS13435, LMTR13_RS30020